One subsystem of Bifidobacterium_35 (cgj-tang/MAMBO_MCMC_run), a genome-scale metabolic model of an organism or community that the file does not name: 9 reactions and 8 genes.
The model file names no subsystems; reactions are grouped by the subsystem or pathway that their identifiers have in BiGG, VMH, KEGG or MetaCyc, so a group may be only a fragment of its pathway.

1. O-Acetyl-L-homoserine acetate-lyase (adding methanethiol)
   H2S2O3 + O-Acetyl-L-homoserine + trdrd => Acetate + Sulfite + Homocysteine + trdox  (cytosol_0)
   Genes: (kb|g.26897.CDS.1525) or (kb|g.26897.CDS.97)

2. 5-Methyltetrahydropteroyltri-L-glutamate:L-homocysteine, EC 2.1.1.14
   Homocysteine + 5-Methyltetrahydropteroyltri-L-glutamate <=> L-Methionine + Tetrahydropteroyltri-L-glutamate  (cytosol_0)
   Genes: kb|g.26897.CDS.1586

3. ATP:L-methione S-adenosyltransferase, EC 2.5.1.6
   H2O + ATP + L-Methionine => Phosphate + PPi + S-Adenosyl-L-methionine  (cytosol_0)
   Genes: kb|g.26897.CDS.516

4. S-Adenosyl-L-homocysteine homocysteinylribohydrolase, EC 3.2.2.9
   H2O + S-Adenosyl-homocysteine <=> Adenine + S-Ribosylhomocysteine  (cytosol_0)
   Genes: (kb|g.26897.CDS.950) and (kb|g.26897.CDS.950)

5. Methylthioadenosine methylthioribohydrolase, EC 3.2.2.16, 3.2.2.9
   H2O + 5-Methylthioadenosine <=> Adenine + 5-Methylthio-D-ribose  (cytosol_0)
   Genes: (kb|g.26897.CDS.950) and (kb|g.26897.CDS.950)

6. Succinyl-CoA:L-homoserine O-succinyltransferase, EC 2.3.1.46
   Succinyl-CoA + L-Homoserine => CoA + O-Succinyl-L-homoserine  (cytosol_0)
   Genes: kb|g.26897.CDS.1284

7. O-Succinyl-L-homoserine succinate-lyase (adding cysteine), EC 2.5.1.-, 2.5.1.48
   H2S + O-Succinyl-L-homoserine => Succinate + H+ + Homocysteine  (cytosol_0)
   Genes: (kb|g.26897.CDS.1525) or (kb|g.26897.CDS.97)

8. L-Cysteine L-homocysteine-lyase (deaminating), EC 4.1.99.1, 4.4.1.1, 4.4.1.28
   H2O + L-Cysteine => NH3 + Pyruvate + H2S  (cytosol_0)
   Genes: (kb|g.26897.CDS.315) or (kb|g.26897.CDS.747)

9. O-Acetyl-L-homoserine acetate-lyase (adding methanethiol), EC 2.5.1.49, 4.2.99.10
   H2S + O-Acetyl-L-homoserine => Acetate + H+ + Homocysteine  (cytosol_0)
   Genes: (kb|g.26897.CDS.1525) or (kb|g.26897.CDS.97)

Subsystem: Cysteine and methionine metabolism